One carbon pool by folate in Gardnerella vaginalis
Subsystem of 2702.507 (emmamglass/bacterialvaginosis_interactions), a genome-scale metabolic model of Gardnerella vaginalis. It holds 14 reactions and 9 genes.
The model file names no subsystems; reactions are grouped by the subsystem or pathway that their identifiers have in BiGG, VMH, KEGG or MetaCyc, so a group may be only a fragment of its pathway.
Gene identifiers with a prefix, such as lpil:LIP_0154, appear to be sequence matches in KEGG and can belong to other species.

1. 5-Formyltetrahydrofolate Cyclo-Ligase (rxn32228_c), EC 6.3.3.2
   5-Formyltetrahydrofolate + ATP → ADP + Phosphate + 5-10-Methenyltetrahydrofolate  (cytosol)
   Genes: lpil:LIP_0154

2. Methenyltetrahydrofolate Cyclohydrolase (rxn35246_c), EC 3.5.4.9
   H+ + 10-Formyltetrahydrofolate ⇌ 5-10-Methenyltetrahydrofolate + H2O  (cytosol)
   Genes: gvg:HMPREF0421_20985

3. Methylenetetrahydrofolate Dehydrogenase (Nadp+) (rxn32777_c), EC 1.5.1.5
   NADPH + 5-10-Methenyltetrahydrofolate ⇌ 5-10-Methylenetetrahydrofolate + NADP  (cytosol)
   Genes: gvg:HMPREF0421_20985

4. 5-Methyltetrahydrofolate:Nad+ Oxidoreductase (rxn35346_c), EC 1.5.1.20
   NADH + H+ + 5-10-Methylenetetrahydrofolate ⇌ NAD + 5-Methyltetrahydrofolate  (cytosol)
   Genes: gvh:HMPREF9231_0818

5. 5,10-methylenetetrahydrofolate reductase (FADH)-(NADP) (rxn31870_c), EC 1.5.1.20
   NADPH + H+ + 5-10-Methylenetetrahydrofolate ⇌ NADP + 5-Methyltetrahydrofolate  (cytosol)
   Genes: gvh:HMPREF9231_0818

6. N2-Formyl-N1-(5-phospho-D-ribosyl)glycinamide formyltransferase (rxn35343_c), EC 2.1.2.2
   N-Formyl-GAR + 2 H+ + Tetrahydrofolate ⇌ H2O + 5-10-Methenyltetrahydrofolate + GAR  (cytosol)
   Genes: gvg:HMPREF0421_20872

7. 10-Formyltetrahydrofolate:L-methionyl-tRNA N-formyltransferase (rxn30128_c), EC 2.1.2.9
   10-Formyltetrahydrofolate + L-Methionyl-tRNA ⇌ Tetrahydrofolate + N-Formylmethionyl-tRNA + H+  (cytosol)
   Genes: tmr:Tmar_0918 or exm:U719_10860 or gvg:HMPREF0421_20794

8. Formate--Tetrahydrofolate Ligase (rxn31923_c), EC 6.3.4.3
   ATP + Formate + Tetrahydrofolate ⇌ ADP + Phosphate + 10-Formyltetrahydrofolate  (cytosol)
   Genes: gvg:HMPREF0421_20275

9. 5,6,7,8-Tetrahydrofolate:Nadp+ Oxidoreductase (rxn12649_c), EC 1.5.1.3
   Folate + 2 NADPH + 2 H+ ⇌ 2 NADP + Tetrahydrofolate  (cytosol)
   Genes: gvg:HMPREF0421_20548

10. 5,6,7,8-tetrahydrofolate:NADP+ oxidoreductase (rxn30104_c), EC 1.5.1.3
   NADP + Tetrahydrofolate ⇌ NADPH + H+ + Dihydrofolate  (cytosol)
   Genes: gvg:HMPREF0421_20548

11. Dihydrofolate:NAD+ oxidoreductase (rxn01601_c), EC 1.5.1.3
   NAD + Dihydrofolate ⇌ NADH + H+ + Folate  (cytosol)
   Genes: gvg:HMPREF0421_20548

12. 5,6,7,8-Tetrahydrofolate:NAD+ oxidoreductase (rxn14120_c), EC 1.5.1.3
   2 NAD + Tetrahydrofolate ⇌ 2 NADH + 2 H+ + Folate  (cytosol)
   Genes: gvg:HMPREF0421_20548

13. Dihydrofolate:NADP+ oxidoreductase (rxn01602_c), EC 1.5.1.3
   NADP + Dihydrofolate ⇌ NADPH + H+ + Folate  (cytosol)
   Genes: gvg:HMPREF0421_20548

14. 5,6,7,8-Tetrahydrofolate:NAD+ oxidoreductase (rxn32434_c), EC 1.5.1.3
   NADH + H+ + Dihydrofolate ⇌ NAD + Tetrahydrofolate  (cytosol)
   Genes: gvg:HMPREF0421_20548

Genes: tmr:Tmar_0918, exm:U719_10860, gvg:HMPREF0421_20794, gvg:HMPREF0421_20985, lpil:LIP_0154, gvg:HMPREF0421_20872, gvg:HMPREF0421_20275, gvh:HMPREF9231_0818, gvg:HMPREF0421_20548